Tryptophan metabolism in an organism or community that the file does not name
Subsystem of 100_or_mb1_mdr_rdr_dp_mb2_lib_bz_fix (JorgeAEP/JorgeEspejel_MasterThesis), a genome-scale metabolic model of an organism or community that the file does not name. It holds 4 reactions and 4 genes.
The model file names no subsystems; reactions are grouped by the subsystem or pathway that their identifiers have in BiGG, VMH, KEGG or MetaCyc, so a group may be only a fragment of its pathway.

1. L-Tryptophan decarboxy-lyase (LTDCL), EC 4.1.1.28
   H+ + L-Tryptophan -> CO2 + Tryptamine cytosol  (cytosol)
   Genes: DNMBOK_01039

2. Tryptamine:oxygen oxidoreductase(deaminating)(flavin-containing) (TRYPTAOX), EC 1.4.3.21, 1.4.3.22, 1.4.3.4, 1.4.3.5, 1.4.3.6, 1.5.3.17
   H2O + O2 + Tryptamine cytosol -> Hydrogen peroxide + Indole 3 acetaldehyde + Ammonium  (cytosol)

3. Aldehyde dehydrogenase (indole-3-acetaldehyde, NAD) (ALDD20x), EC 1.2.1.3
   H2O + Indole 3 acetaldehyde + Nicotinamide adenine dinucleotide -> 2 H+ + Indole 3 acetate + Nicotinamide adenine dinucleotide - reduced  (cytosol)
   Genes: DNMBOK_00731 or DNMBOK_04177

4. ODH2E
   2 Oxoadipate + Coenzyme A + Nicotinamide adenine dinucleotide -> CO2 + Glutaryl-CoA mitochondria + Nicotinamide adenine dinucleotide - reduced  (cytosol)
   Genes: DNMBOK_00758

Genes: DNMBOK_00731, DNMBOK_04177, DNMBOK_01039, DNMBOK_00758